fisetin_model (AndrasHartmann/OptPipe), a genome-scale metabolic model of an organism or community that the file does not name: subsystems with one or two reactions

- H2O + CO2 ⇌ H+ + Bicarbonate in the cytoplasm. HCO3 equilibration reaction (EC 4.2.1.1), encoded by b0339 or b0126.
- ATP C10H12N5O13P3 + H2O → 3 H+ + ADP C10H12N5O10P2 + Phosphate in the cytoplasm. mt, encoded by maintenance.
Subsystem: Unassigned

- ATP C10H12N5O13P3 + glyc_R ⇌ H+ + ADP C10H12N5O10P2 + 3-Phospho-D-glycerate in the cytoplasm. glxK, encoded by glxK. Closed in the default model.
Subsystem: Glyoxylate Metabolism

- acn ⇌ CO2 + itn in the cytoplasm. cadA, encoded by cadA. Closed in the default model.
Subsystem: Organic acid

- H+ [cytoplasm] → H+ [extracellular]. leakage, no gene assigned. Closed in the default model.
Subsystem: Leakage

- H+ [extracellular] → H+ [cytoplasm]. slipe, no gene assigned. Closed in the default model.
Subsystem: slipe